# Valine, leucine and isoleucine degradation - Acidithiobacillus ferrooxidans ATCC 23270
KEGG pathway afr00280
Organism: Acidithiobacillus ferrooxidans ATCC 23270 (Prokaryotes > Bacteria > other Pseudomonadota > Acidithiobacillus)
Projected from a reference pathway through KEGG orthologs, so not all of it need apply to this organism.
Class: Metabolism > Amino acid metabolism

## Reactions
- L-Leucine <=> 4-Methyl-2-oxopentanoate. L-Leucine + 2-Oxoglutarate <=> 4-Methyl-2-oxopentanoate + L-Glutamate (R01090, EC 2.6.1.42). Catalysed by branched-chain amino acid aminotransferase: ilvE (AFE_0547).
- Enzyme N6-(dihydrolipoyl)lysine => Enzyme N6-(lipoyl)lysine. Enzyme N6-(dihydrolipoyl)lysine + NAD+ <=> Enzyme N6-(lipoyl)lysine + NADH + H+ (R07618, EC 1.8.1.4). Catalysed by dihydrolipoyl dehydrogenase: AFE_0958, AFE_1893, pdhC (AFE_3068).
- L-Valine <=> 3-Methyl-2-oxobutanoic acid. L-Valine + 2-Oxoglutarate <=> 3-Methyl-2-oxobutanoic acid + L-Glutamate (R01214, EC 2.6.1.42). Catalysed by branched-chain amino acid aminotransferase: ilvE.
- L-Isoleucine <=> (S)-3-Methyl-2-oxopentanoic acid. L-Isoleucine + 2-Oxoglutarate <=> (S)-3-Methyl-2-oxopentanoic acid + L-Glutamate (R02199, EC 2.6.1.42). Catalysed by branched-chain amino acid aminotransferase: ilvE.
